Phenylalanine, tyrosine and tryptophan biosynthesis in an organism or community that the file does not name
Subsystem of SRR9206104.asm1 (Gibbons-Lab/2021_microbiome_course_data), a genome-scale metabolic model of an organism or community that the file does not name. It holds 3 reactions and 4 genes.
The model file names no subsystems; reactions are grouped by the subsystem or pathway that their identifiers have in BiGG, VMH, KEGG or MetaCyc, so a group may be only a fragment of its pathway.

1. Anthranilate synthase 2 (ANS2), EC 4.1.3.27
   Chorismate + Ammonium -> Anthranilate + H2O + H+ + Pyruvate  (cytosol)
   Genes: k141_692_219 or k141_692_220 or (k141_692_219 and k141_692_220)

2. L-Arogenate hydro-lyase (AROH), EC 4.2.1.51, 4.2.1.91
   L-Arogenate -> CO2 + H2O + L-Phenylalanine  (cytosol)
   Genes: k141_268_14

3. Quinate dehydrogenase  NADP (QUIDHy)
   Nicotinamide adenine dinucleotide phosphate + Quinate <-> 3-Dehydroquinate + H+ + Nicotinamide adenine dinucleotide phosphate - reduced  (cytosol)
   Genes: k141_805_26